Cardiolipin Biosynthesis CL(18:1(11Z)/16:1(9Z)/18:1(11Z)/22:5(7Z,10Z,13Z,16Z,19Z)) (SMP0093934, PW094955)

Organism: Rattus norvegicus
Category: Metabolic

Summary:
Cardiolipin (CL) is an important component of the inner mitochondrial membrane where it constitutes about 20% of the total lipid composition. It is essential for the optimal function of numerous enzymes that are involved in mitochondrial energy metabolism (Wikipedia). Cardiolipin biosynthesis occurs mainly in the mitochondria, but there also exists an alternative synthesis route for CDP-diacylglycerol that takes place in the endoplasmic reticulum. This second route may supplement this pathway. All membrane-localized enzymes are coloured dark green in the image. First, dihydroxyacetone phosphate (or glycerone phosphate) from glycolysis is used by the cytosolic enzyme glycerol-3-phosphate dehydrogenase [NAD(+)] to synthesize sn-glycerol 3-phosphate. Second, the mitochondrial outer membrane enzyme glycerol-3-phosphate acyltransferase esterifies an acyl-group to the sn-1 position of sn-glycerol 3-phosphate to form 1-acyl-sn-glycerol 3-phosphate (lysophosphatidic acid or LPA). Third, the enzyme 1-acyl-sn-glycerol-3-phosphate acyltransferase converts LPA into phosphatidic acid (PA or 1,2-diacyl-sn-glycerol 3-phosphate) by esterifying an acyl-group to the sn-2 position of the glycerol backbone. PA is then transferred to the inner mitochondrial membrane to continue cardiolipin synthesis. Fourth, magnesium-dependent phosphatidate cytidylyltransferase catalyzes the conversion of PA into CDP-diacylglycerol. Fifth, CDP-diacylglycerol--glycerol-3-phosphate 3-phosphatidyltransferase synthesizes phosphatidylglycerophosphate (PGP). Sixth, phosphatidylglycerophosphatase and protein-tyrosine phosphatase dephosphorylates PGP to form phosphatidylglycerol (PG). Last, cardiolipin synthase catalyzes the synthesis of cardiolipin by transferring a phosphatidyl group from a second CDP-diacylglycerol to PG. It requires a divalent metal cation cofactor.

Reactions and transport:
1. NADH + Dihydroxyacetone phosphate + Hydrogen Ion => NAD + Glycerol 3-phosphate; enzyme: Glycerol-3-phosphate dehydrogenase [NAD(+)], cytoplasmic (Gpd1l)
2. Glycerol 3-phosphate + cis-Vaccenoyl-CoA => Coenzyme A + LPA(18:1(11Z)/0:0); enzyme: Glycerol-3-phosphate acyltransferase 2, mitochondrial (Gpat2)
3. Palmitoleyl-CoA + LPA(18:1(11Z)/0:0) => Coenzyme A + PA(18:1(11Z)/16:1(9Z)); enzyme: 1-acylglycerol-3-phosphate O-acyltransferase 1
4. Transport: PA(18:1(11Z)/16:1(9Z)) [Mitochondrial Outer Membrane] => PA(18:1(11Z)/16:1(9Z)) [Mitochondrial Inner Membrane]
5. Cytidine triphosphate + PA(18:1(11Z)/16:1(9Z)) => CDP-DG(18:1(11Z)/16:1(9Z)) + Pyrophosphate; enzyme: Phosphatidate cytidylyltransferase (Cds2); EC 2.7.7.41
6. CDP-DG(18:1(11Z)/16:1(9Z)) + Glycerol 3-phosphate => Cytidine monophosphate + PGP(18:1(11Z)/16:1(9Z)); enzyme: CDP-diacylglycerol--glycerol-3-phosphate 3-phosphatidyltransferase (Pgs1); EC 2.7.8.5
7. Water + PGP(18:1(11Z)/16:1(9Z)) => PG(18:1(11Z)/16:1(9Z)) + Phosphate; enzyme: Phosphatidylglycerophosphatase and protein-tyrosine phosphatase 1 (Ptpmt1)
8. PG(18:1(11Z)/16:1(9Z)) + CDP-DG(18:1(11Z)/22:5(7Z,10Z,13Z,16Z,19Z)) => Cytidine monophosphate + CL(18:1(11Z)/16:1(9Z)/18:1(11Z)/22:5(7Z,10Z,13Z,16Z,19Z)); enzyme: Cardiolipin synthase (CMP-forming) (Crls1)

Linked pathways:
Glycolysis via Dihydroxyacetone phosphate

Proteins:
Phosphatidate cytidylyltransferase (Cds2, G3V8W2); Phosphatidylglycerophosphatase and protein-tyrosine phosphatase 1 (Ptpmt1, G3V7B6); CDP-diacylglycerol--glycerol-3-phosphate 3-phosphatidyltransferase (Pgs1, D4A5W8); Cardiolipin synthase (CMP-forming) (Crls1, Q5U2V5); Glycerol-3-phosphate dehydrogenase [NAD(+)] (Gpd1l, D3ZAP9); Glycerol-3-phosphate acyltransferase 2, mitochondrial (Gpat2, D3ZI76); 1-acylglycerol-3-phosphate O-acyltransferase 1

Metabolites:
CDP-DG(18:1(11Z)/16:1(9Z)); CDP-DG(18:1(11Z)/22:5(7Z,10Z,13Z,16Z,19Z)); CL(18:1(11Z)/16:1(9Z)/18:1(11Z)/22:5(7Z,10Z,13Z,16Z,19Z)); Coenzyme A; Cytidine monophosphate; Cytidine triphosphate; Dihydroxyacetone phosphate; Glycerol 3-phosphate; Hydrogen Ion; LPA(18:1(11Z)/0:0); NAD; NADH; PA(18:1(11Z)/16:1(9Z)); PG(18:1(11Z)/16:1(9Z)); PGP(18:1(11Z)/16:1(9Z)); Palmitoleyl-CoA; Phosphate; Pyrophosphate; Water; cis-Vaccenoyl-CoA